A KEGG organism pathway
Organism: Streptomyces xiamenensis (Prokaryotes > Bacteria > Actinomycetota > Streptomyces) (part 1 of 2)
The steps and any description are KEGG's general ones. This genome's genes are matched to them by orthology.

Reaction sequence 1:
1. L-Glutamyl-tRNA(Glu) => (S)-4-Amino-5-oxopentanoate. L-Glutamyl-tRNA(Glu) + NADPH + H+ <=> (S)-4-Amino-5-oxopentanoate + tRNA(Glu) + NADP+ (R04109, EC 1.2.1.70). Catalysed by glutamyl-tRNA reductase: SXIM_29890.
2. (S)-4-Amino-5-oxopentanoate => 5-Aminolevulinate. 5-Aminolevulinate <=> (S)-4-Amino-5-oxopentanoate (R02272, EC 5.4.3.8). Catalysed by glutamate-1-semialdehyde 2,1-aminomutase: SXIM_30050.
3. 5-Aminolevulinate => Porphobilinogen. 2 5-Aminolevulinate <=> Porphobilinogen + 2 H2O (R00036, EC 4.2.1.24). Catalysed by porphobilinogen synthase: SXIM_29920.
4. Porphobilinogen => Hydroxymethylbilane. 4 Porphobilinogen + H2O <=> Hydroxymethylbilane + 4 Ammonia (R00084, EC 2.5.1.61). Catalysed by hydroxymethylbilane synthase: SXIM_29900.
5. Hydroxymethylbilane => Uroporphyrinogen III. Hydroxymethylbilane <=> Uroporphyrinogen III + H2O (R03165, EC 4.2.1.75). Catalysed by uroporphyrinogen-III synthase: SXIM_38650; uroporphyrinogen III methyltransferase / synthase: SXIM_29910.
6. Uroporphyrinogen III => Coproporphyrinogen III. Uroporphyrinogen III <=> Coproporphyrinogen III + 4 CO2 (R03197, EC 4.1.1.37). Catalysed by uroporphyrinogen decarboxylase: SXIM_46550.
7. Coproporphyrinogen III => Coproporphyrin III. Coproporphyrinogen III + 3 Oxygen <=> Coproporphyrin III + 3 Hydrogen peroxide (R04178, EC 1.3.3.15). Catalysed by protoporphyrinogen/coproporphyrinogen III oxidase: SXIM_35660, SXIM_46560.
8. Coproporphyrin III => Fe-coproporphyrin III. Fe-coproporphyrin III + 2 H+ <=> Coproporphyrin III + Fe2+ (R11329, EC 4.99.1.9). Catalysed by protoporphyrin/coproporphyrin ferrochelatase: SXIM_45870.
9. Fe-coproporphyrin III => Heme. Fe-coproporphyrin III + 2 Hydrogen peroxide <=> Heme + 2 CO2 + 4 H2O (R11522, EC 1.3.98.5). Catalysed by hydrogen peroxide-dependent heme synthase: SXIM_46570.

Reaction sequence 2:
1. L-Glutamyl-tRNA(Glu) => (S)-4-Amino-5-oxopentanoate. Reaction R04109 (SXIM_29890), as in step 1 of reaction sequence 1.
2. (S)-4-Amino-5-oxopentanoate => 5-Aminolevulinate. Reaction R02272 (SXIM_30050), as in step 2 of reaction sequence 1.
3. 5-Aminolevulinate => Porphobilinogen. Reaction R00036 (SXIM_29920), as in step 3 of reaction sequence 1.
4. Porphobilinogen => Hydroxymethylbilane. Reaction R00084 (SXIM_29900), as in step 4 of reaction sequence 1.
5. Hydroxymethylbilane => Uroporphyrinogen III. Reaction R03165 (SXIM_38650, SXIM_29910), as in step 5 of reaction sequence 1.
6. Uroporphyrinogen III => Precorrin 2. 2 S-Adenosyl-L-methionine + Uroporphyrinogen III <=> 2 S-Adenosyl-L-homocysteine + Precorrin 2 (R03194, EC 2.1.1.107). Catalysed by uroporphyrin-III C-methyltransferase / precorrin-2 dehydrogenase / sirohydrochlorin ferrochelatase: SXIM_03970; uroporphyrinogen III methyltransferase / synthase: SXIM_29910.
7. Precorrin 2 => Sirohydrochlorin. Precorrin 2 + NAD+ <=> Sirohydrochlorin + NADH + H+ (R03947, EC 1.3.1.76). Catalysed by uroporphyrin-III C-methyltransferase / precorrin-2 dehydrogenase / sirohydrochlorin ferrochelatase: SXIM_03970.
8. Sirohydrochlorin => Siroheme. Siroheme + 2 H+ <=> Fe2+ + Sirohydrochlorin (R02864, EC 4.99.1.4). Catalysed by uroporphyrin-III C-methyltransferase / precorrin-2 dehydrogenase / sirohydrochlorin ferrochelatase: SXIM_03970.

Reaction sequence 3:
1. Chorismate => 3-[(1-Carboxyvinyl)oxy]benzoate. Chorismate <=> 3-[(1-Carboxyvinyl)oxy]benzoate + H2O (R10666, EC 4.2.1.151). Catalysed by chorismate dehydratase: SXIM_22140.
2. 3-[(1-Carboxyvinyl)oxy]benzoate => 6-Amino-6-deoxyfutalosine. S-Adenosyl-L-methionine + 3-[(1-Carboxyvinyl)oxy]benzoate + H2O <=> 6-Amino-6-deoxyfutalosine + L-Methionine + HCO3- (R10667, EC 2.5.1.120). Catalysed by aminodeoxyfutalosine synthase: SXIM_22210.
3. 6-Amino-6-deoxyfutalosine => Futalosine. 6-Amino-6-deoxyfutalosine + H2O <=> Futalosine + Ammonia (R10695, EC 3.5.4.40). Catalysed by aminodeoxyfutalosine deaminase: SXIM_44380.
4. Futalosine => Dehypoxanthine futalosine. Futalosine + H2O <=> Dehypoxanthine futalosine + Hypoxanthine (R08587, EC 3.2.2.26). Catalysed by futalosine hydrolase: SXIM_32090.
5. Dehypoxanthine futalosine => Cyclic dehypoxanthine futalosine. Dehypoxanthine futalosine + S-Adenosyl-L-methionine <=> Cyclic dehypoxanthine futalosine + 5'-Deoxyadenosine + L-Methionine (R08588, EC 1.21.98.1). Catalysed by cyclic dehypoxanthinyl futalosine synthase: SXIM_22120.
6. Cyclic dehypoxanthine futalosine => 1,4-Dihydroxy-6-naphthoate. Cyclic dehypoxanthine futalosine <=> 1,4-Dihydroxy-6-naphthoate + Glycerone (R08589, EC 4.1.99.29). Catalysed by 5,8-dihydroxy-2-naphthoate synthase: SXIM_32080.

Reaction sequence 4:
1. UMP <=> UDP. ATP + UMP <=> ADP + UDP (R00158, EC 2.7.4.22). Catalysed by uridylate kinase: SXIM_44240.
2. UDP <=> UTP. ATP + UDP <=> ADP + UTP (R00156, EC 2.7.4.6). Catalysed by nucleoside-diphosphate kinase: SXIM_15480.
3. UTP => CTP. ATP + UTP + Ammonia <=> ADP + Orthophosphate + CTP (R00571, EC 6.3.4.2). Catalysed by CTP synthase: SXIM_07660. Alternatively: ATP + UTP + L-Glutamine + H2O <=> ADP + Orthophosphate + CTP + L-Glutamate (R00573, EC 6.3.4.2). Catalysed by CTP synthase: SXIM_07660.
4. CTP <=> CDP. ATP + CDP <=> ADP + CTP (R00570, EC 2.7.4.6). Catalysed by nucleoside-diphosphate kinase: SXIM_15480.

Reaction sequence 5:
1. L-Aspartate => Iminoaspartate. L-Aspartate + Oxygen <=> Iminoaspartate + Hydrogen peroxide (R00481, EC 1.4.3.16). Catalysed by L-aspartate oxidase: SXIM_22840.
2. Iminoaspartate => Quinolinate. Quinolinate + 2 H2O + Orthophosphate <=> Iminoaspartate + Glycerone phosphate (R04292, EC 2.5.1.72). Catalysed by quinolinate synthase: SXIM_10920.
3. Quinolinate => Nicotinate D-ribonucleotide. Nicotinate D-ribonucleotide + Diphosphate + CO2 <=> Quinolinate + 5-Phospho-alpha-D-ribose 1-diphosphate (R03348, EC 2.4.2.19). Catalysed by nicotinate-nucleotide pyrophosphorylase (carboxylating): SXIM_22820.
4. Nicotinate D-ribonucleotide => Deamino-NAD+. ATP + Nicotinate D-ribonucleotide <=> Diphosphate + Deamino-NAD+ (R03005, EC 2.7.7.18). Catalysed by nicotinate-nucleotide adenylyltransferase: SXIM_15180.
5. Deamino-NAD+ => NAD+. ATP + Deamino-NAD+ + L-Glutamine + H2O <=> AMP + Diphosphate + NAD+ + L-Glutamate (R00257, EC 6.3.5.1). Catalysed by NAD+ synthase (glutamine-hydrolysing): SXIM_30700.

Reaction sequence 6:
1. L-Valine <=> 3-Methyl-2-oxobutanoic acid. L-Valine + 2-Oxoglutarate <=> 3-Methyl-2-oxobutanoic acid + L-Glutamate (R01214, EC 2.6.1.42). Catalysed by branched-chain amino acid aminotransferase: SXIM_03920, SXIM_43430.
2. 3-Methyl-2-oxobutanoic acid => 2-Dehydropantoate. 5,10-Methylenetetrahydrofolate + 3-Methyl-2-oxobutanoic acid + H2O <=> Tetrahydrofolate + 2-Dehydropantoate (R01226, EC 2.1.2.11). Catalysed by 3-methyl-2-oxobutanoate hydroxymethyltransferase: SXIM_11580.
3. 2-Dehydropantoate => (R)-Pantoate. (R)-Pantoate + NADP+ <=> 2-Dehydropantoate + NADPH + H+ (R02472, EC 1.1.1.169). Catalysed by 2-dehydropantoate 2-reductase: SXIM_28130.
4. New starting compound: L-Aspartate => beta-Alanine. L-Aspartate <=> beta-Alanine + CO2 (R00489, EC 4.1.1.11). Catalysed by aspartate 1-decarboxylase: SXIM_45510.
5. (R)-Pantoate + beta-Alanine => Pantothenate. ATP + (R)-Pantoate + beta-Alanine <=> AMP + Diphosphate + Pantothenate (R02473, EC 6.3.2.1). Catalysed by pantoate--beta-alanine ligase: SXIM_22850.

Reaction sequence 7:
1. Pantothenate => D-4'-Phosphopantothenate. ATP + Pantothenate <=> ADP + D-4'-Phosphopantothenate (R03018, EC 2.7.1.33). Catalysed by type I pantothenate kinase: SXIM_20480; type III pantothenate kinase: SXIM_22810.
2. D-4'-Phosphopantothenate => (R)-4'-Phosphopantothenoyl-L-cysteine. CTP + D-4'-Phosphopantothenate + L-Cysteine <=> CMP + Diphosphate + (R)-4'-Phosphopantothenoyl-L-cysteine (R04231, EC 6.3.2.5). Catalysed by phosphopantothenoylcysteine decarboxylase / phosphopantothenate---cysteine ligase: SXIM_03330.
3. (R)-4'-Phosphopantothenoyl-L-cysteine => Pantetheine 4'-phosphate. (R)-4'-Phosphopantothenoyl-L-cysteine <=> Pantetheine 4'-phosphate + CO2 (R03269, EC 4.1.1.36). Catalysed by phosphopantothenoylcysteine decarboxylase / phosphopantothenate---cysteine ligase: SXIM_03330.
4. Pantetheine 4'-phosphate => Dephospho-CoA. ATP + Pantetheine 4'-phosphate <=> Diphosphate + Dephospho-CoA (R03035, EC 2.7.7.3). Catalysed by pantetheine-phosphate adenylyltransferase: SXIM_43870.
5. Dephospho-CoA => CoA. ATP + Dephospho-CoA <=> ADP + CoA (R00130, EC 2.7.1.24). Catalysed by dephospho-CoA kinase: SXIM_09230.

Reaction sequence 8:
1. Pimeloyl-[acyl-carrier protein] => 8-Amino-7-oxononanoate. Pimeloyl-[acyl-carrier protein] + L-Alanine <=> 8-Amino-7-oxononanoate + Acyl-carrier protein + CO2 (R10124, EC 2.3.1.47). Catalysed by 8-amino-7-oxononanoate synthase: SXIM_30420, SXIM_50840.
2. New starting compound: Pimeloyl-CoA => 8-Amino-7-oxononanoate. Pimeloyl-CoA + L-Alanine <=> 8-Amino-7-oxononanoate + CoA + CO2 (R03210, EC 2.3.1.47). Catalysed by 8-amino-7-oxononanoate synthase: SXIM_30420, SXIM_50840.
3. 8-Amino-7-oxononanoate => 7,8-Diaminononanoate. S-Adenosyl-L-methionine + 8-Amino-7-oxononanoate <=> S-Adenosyl-4-methylthio-2-oxobutanoate + 7,8-Diaminononanoate (R03231, EC 2.6.1.62). Catalysed by adenosylmethionine---8-amino-7-oxononanoate aminotransferase: SXIM_50820.
4. 7,8-Diaminononanoate => Dethiobiotin. ATP + 7,8-Diaminononanoate + CO2 <=> ADP + Orthophosphate + Dethiobiotin (R03182, EC 6.3.3.3). Catalysed by dethiobiotin synthetase: SXIM_50810.
5. Dethiobiotin => Biotin. Dethiobiotin + Sulfur donor + 2 S-Adenosyl-L-methionine + 2 e- + 2 H+ <=> Biotin + 2 L-Methionine + 2 5'-Deoxyadenosine (R01078, EC 2.8.1.6). Catalysed by biotin synthase: SXIM_50830.

Reaction sequence 9:
1. IMP => N6-(1,2-Dicarboxyethyl)-AMP. GTP + IMP + L-Aspartate <=> GDP + Orthophosphate + N6-(1,2-Dicarboxyethyl)-AMP (R01135, EC 6.3.4.4). Catalysed by adenylosuccinate synthase: SXIM_28950.
2. N6-(1,2-Dicarboxyethyl)-AMP => AMP. N6-(1,2-Dicarboxyethyl)-AMP <=> Fumarate + AMP (R01083, EC 4.3.2.2). Catalysed by adenylosuccinate lyase: SXIM_36130, SXIM_53090.
3. AMP => ADP. ATP + AMP <=> 2 ADP (R00127, EC 2.7.4.3). Catalysed by adenylate kinase: SXIM_20660.
4. ADP => ATP. ATP + NDP <=> ADP + Nucleoside triphosphate (R00331, EC 2.7.4.6). Catalysed by nucleoside-diphosphate kinase: SXIM_15480.

Reaction sequence 10:
1. Octanoyl-[acp] => [Lipoyl-carrier protein E2]-N6-octanoyl-L-lysine. Octanoyl-[acp] + Lipoyl-carrier protein E2 <=> [Lipoyl-carrier protein E2]-N6-octanoyl-L-lysine + Acyl-carrier protein (R12427, EC 2.3.1.181). Catalysed by lipoyl(octanoyl) transferase: SXIM_11250.
2. [Lipoyl-carrier protein E2]-N6-octanoyl-L-lysine => Enzyme N6-(dihydrolipoyl)lysine. [Lipoyl-carrier protein E2]-N6-octanoyl-L-lysine + [Fe-S] cluster scaffold protein carrying a [4Fe-4S]2+ cluster + 2 S-Adenosyl-L-methionine + 2 Reduced [2Fe-2S] ferredoxin + 8 H+ <=> Enzyme N6-(dihydrolipoyl)lysine + [Fe-S] cluster scaffold protein + 2 Hydrogen sulfide + 4 Fe2+ + 2 L-Methionine + 2 5'-Deoxyadenosine + 2 Oxidized [2Fe-2S] ferredoxin (R12423, EC 2.8.1.8). Catalysed by lipoyl synthase: SXIM_11260.
3. From the substrate of step 1: Octanoyl-[acp] => [Glycine cleavage system H]-N6-octanoyl-L-lysine. Octanoyl-[acp] + Glycine cleavage system H <=> [Glycine cleavage system H]-N6-octanoyl-L-lysine + Acyl-carrier protein (R12428, EC 2.3.1.181). Catalysed by lipoyl(octanoyl) transferase: SXIM_11250.
4. [Glycine cleavage system H]-N6-octanoyl-L-lysine => Dihydrolipoylprotein. [Glycine cleavage system H]-N6-octanoyl-L-lysine + [Fe-S] cluster scaffold protein carrying a [4Fe-4S]2+ cluster + 2 S-Adenosyl-L-methionine + 2 Reduced [2Fe-2S] ferredoxin + 8 H+ <=> Dihydrolipoylprotein + [Fe-S] cluster scaffold protein + 2 Hydrogen sulfide + 4 Fe2+ + 2 L-Methionine + 2 5'-Deoxyadenosine + 2 Oxidized [2Fe-2S] ferredoxin (R12424, EC 2.8.1.8). Catalysed by lipoyl synthase: SXIM_11260.

Reaction sequence 11:
1. L-Glutamate => gamma-L-Glutamyl-L-cysteine. ATP + L-Glutamate + L-Cysteine <=> ADP + Orthophosphate + gamma-L-Glutamyl-L-cysteine (R00894, EC 6.3.2.2). Catalysed by glutamate---cysteine ligase: SXIM_40570.
2. gamma-L-Glutamyl-L-cysteine => Glutathione. ATP + gamma-L-Glutamyl-L-cysteine + Glycine <=> ADP + Orthophosphate + Glutathione (R00497, EC 6.3.2.3). Catalysed by glutathione synthase: SXIM_02100.

Reaction sequence 12 (genes listed for only part of it):
1. L-Glutamate => L-Glutamyl-tRNA(Glu). tRNA(Glu) + L-Glutamate + ATP <=> L-Glutamyl-tRNA(Glu) + Diphosphate + AMP (R05578, EC 6.1.1.17). Catalysed by glutamyl-tRNA synthetase: SXIM_43580.
2. L-Glutamyl-tRNA(Glu) => (S)-4-Amino-5-oxopentanoate. Reaction R04109 (SXIM_29890), as in step 1 of reaction sequence 1.
3. (S)-4-Amino-5-oxopentanoate => 5-Aminolevulinate. Reaction R02272 (SXIM_30050), as in step 2 of reaction sequence 1.
4. 5-Aminolevulinate => Porphobilinogen. Reaction R00036 (SXIM_29920), as in step 3 of reaction sequence 1.
5. Porphobilinogen => Hydroxymethylbilane. Reaction R00084 (SXIM_29900), as in step 4 of reaction sequence 1.
6. Hydroxymethylbilane => Uroporphyrinogen III. Reaction R03165 (SXIM_38650, SXIM_29910), as in step 5 of reaction sequence 1.
7. Uroporphyrinogen III => Coproporphyrinogen III. Reaction R03197 (SXIM_46550), as in step 6 of reaction sequence 1.
8. Coproporphyrinogen III => Protoporphyrinogen IX. Reaction R03220 or R06895. No gene is listed for this step.
9. Protoporphyrinogen IX => Protoporphyrin. Protoporphyrinogen IX + 3 Oxygen <=> Protoporphyrin + 3 Hydrogen peroxide (R03222, EC 1.3.3.4). Catalysed by protoporphyrinogen/coproporphyrinogen III oxidase: SXIM_35660, SXIM_46560.
10. Protoporphyrin => Heme. Protoporphyrin + Fe2+ <=> Heme + 2 H+ (R00310, EC 4.98.1.1). Catalysed by protoporphyrin/coproporphyrin ferrochelatase: SXIM_45870.

Reaction sequence 13 (genes listed for only part of it):
1. GTP => 2,5-Diamino-6-(5-phospho-D-ribosylamino)pyrimidin-4(3H)-one. GTP + 4 H2O <=> Formate + 2,5-Diamino-6-(5-phospho-D-ribosylamino)pyrimidin-4(3H)-one + 2 Orthophosphate (R00425, EC 3.5.4.25). Catalysed by 3,4-dihydroxy 2-butanone 4-phosphate synthase / GTP cyclohydrolase II: SXIM_03150.
2. 2,5-Diamino-6-(5-phospho-D-ribosylamino)pyrimidin-4(3H)-one => 5-Amino-6-(5'-phosphoribosylamino)uracil. 2,5-Diamino-6-(5-phospho-D-ribosylamino)pyrimidin-4(3H)-one + H2O <=> 5-Amino-6-(5'-phosphoribosylamino)uracil + Ammonia (R03459, EC 3.5.4.26). Catalysed by diaminohydroxyphosphoribosylaminopyrimidine deaminase / 5-amino-6-(5-phosphoribosylamino)uracil reductase: SXIM_03190.
3. 5-Amino-6-(5'-phosphoribosylamino)uracil => 5-Amino-6-(5'-phospho-D-ribitylamino)uracil. 5-Amino-6-(5'-phospho-D-ribitylamino)uracil + NADP+ <=> 5-Amino-6-(5'-phosphoribosylamino)uracil + NADPH + H+ (R03458, EC 1.1.1.193). Catalysed by diaminohydroxyphosphoribosylaminopyrimidine deaminase / 5-amino-6-(5-phosphoribosylamino)uracil reductase: SXIM_03190.
4. 5-Amino-6-(5'-phospho-D-ribitylamino)uracil => 5-Amino-6-(1-D-ribitylamino)uracil. Reaction R07280. No gene is listed for this step.
5. New starting compound: D-Ribulose 5-phosphate => L-3,4-Dihydroxybutan-2-one 4-phosphate. D-Ribulose 5-phosphate <=> L-3,4-Dihydroxybutan-2-one 4-phosphate + Formate (R07281, EC 4.1.99.12). Catalysed by 3,4-dihydroxy 2-butanone 4-phosphate synthase / GTP cyclohydrolase II: SXIM_03150.
6. 5-Amino-6-(1-D-ribitylamino)uracil + L-3,4-Dihydroxybutan-2-one 4-phosphate => 6,7-Dimethyl-8-(D-ribityl)lumazine. 5-Amino-6-(1-D-ribitylamino)uracil + L-3,4-Dihydroxybutan-2-one 4-phosphate <=> 6,7-Dimethyl-8-(D-ribityl)lumazine + 2 H2O + Orthophosphate (R04457, EC 2.5.1.78). Catalysed by 6,7-dimethyl-8-ribityllumazine synthase: SXIM_03140.
7. 6,7-Dimethyl-8-(D-ribityl)lumazine => Riboflavin. 2 6,7-Dimethyl-8-(D-ribityl)lumazine <=> Riboflavin + 5-Amino-6-(1-D-ribitylamino)uracil (R00066, EC 2.5.1.9). Catalysed by riboflavin synthase: SXIM_03170.
8. Riboflavin => FMN. ATP + Riboflavin <=> ADP + FMN (R00549, EC 2.7.1.26). Catalysed by riboflavin kinase / FMN adenylyltransferase: SXIM_44740.
9. FMN => FAD. ATP + FMN <=> Diphosphate + FAD (R00161, EC 2.7.7.2). Catalysed by riboflavin kinase / FMN adenylyltransferase: SXIM_44740.

Reaction sequence 14 (genes listed for only part of it):
1. Cob(II)yrinate a,c diamide => Adenosyl cobyrinate a,c diamide. 2 ATP + 2 Cob(II)yrinate a,c diamide + [Reduced NADPH---hemoprotein reductase] <=> 2 Triphosphate + 2 Adenosyl cobyrinate a,c diamide + [Oxidized NADPH---hemoprotein reductase] (R12184, EC 2.5.1.17). Catalysed by cob(I)alamin adenosyltransferase: SXIM_41510.
2. Adenosyl cobyrinate a,c diamide => Adenosyl cobyrinate hexaamide. Reaction R05225. No gene is listed for this step.
3. Adenosyl cobyrinate hexaamide => Adenosyl cobinamide. Reaction R07302. No gene is listed for this step.
4. Adenosyl cobinamide => Adenosyl cobinamide phosphate. Adenosyl cobinamide + ATP <=> Adenosyl cobinamide phosphate + ADP (R05221, EC 2.7.1.156). Catalysed by adenosylcobinamide kinase / adenosylcobinamide-phosphate guanylyltransferase: SXIM_11010. Alternatively: Adenosyl cobinamide + GTP <=> Adenosyl cobinamide phosphate + GDP (R06558, EC 2.7.1.156). Catalysed by adenosylcobinamide kinase / adenosylcobinamide-phosphate guanylyltransferase: SXIM_11010.
5. Adenosyl cobinamide phosphate => Adenosine-GDP-cobinamide. Adenosyl cobinamide phosphate + GTP <=> Adenosine-GDP-cobinamide + Diphosphate (R05222, EC 2.7.7.62). Catalysed by adenosylcobinamide kinase / adenosylcobinamide-phosphate guanylyltransferase: SXIM_11010.
6. New starting compound: Dimethylbenzimidazole => N1-(5-Phospho-alpha-D-ribosyl)-5,6-dimethylbenzimidazole. Nicotinate D-ribonucleotide + Dimethylbenzimidazole <=> Nicotinate + N1-(5-Phospho-alpha-D-ribosyl)-5,6-dimethylbenzimidazole + H+ (R04148, EC 2.4.2.21). Catalysed by nicotinate-nucleotide--dimethylbenzimidazole phosphoribosyltransferase: SXIM_03980, SXIM_11020.
7. N1-(5-Phospho-alpha-D-ribosyl)-5,6-dimethylbenzimidazole => alpha-Ribazole. N1-(5-Phospho-alpha-D-ribosyl)-5,6-dimethylbenzimidazole + H2O <=> alpha-Ribazole + Orthophosphate (R04594, EC 3.1.3.73). Catalysed by ribonuclease H / adenosylcobalamin/alpha-ribazole phosphatase: SXIM_12510.
8. Adenosine-GDP-cobinamide + alpha-Ribazole => Cobamide coenzyme. Cobamide coenzyme + GMP <=> Adenosine-GDP-cobinamide + alpha-Ribazole (R05223, EC 2.7.8.26). Catalysed by adenosylcobinamide-GDP ribazoletransferase: SXIM_11040.

Reaction sequence 15:
1. L-Glutamine => Carbamoyl phosphate. 2 ATP + L-Glutamine + HCO3- + H2O <=> 2 ADP + Orthophosphate + L-Glutamate + Carbamoyl phosphate (R00575, EC 6.3.5.5). Catalysed by carbamoyl-phosphate synthase large subunit: SXIM_03390; carbamoyl-phosphate synthase small subunit: SXIM_03400.

Name of this pathway: Biosynthesis of cofactors - Streptomyces xiamenensis
KEGG pathway sxi01240
Class: Pathway map
